Pyrimidine catabolism in Staphylococcus aureus subsp aureus 58 424
Subsystem of AGORA2 Staphylococcus aureus subsp aureus 58 424, a genome-scale metabolic model of Staphylococcus aureus subsp aureus 58 424, version 2.01. It holds 10 reactions and 4 genes.

1. DCMP Deaminase, EC 3.5.4.12
   dCMP + H2O + H+ ⇌ dUMP + Ammonium  (cytosol)
   Genes: SCAG_RS15895

2. 5-Nucleotidase (dUMP), EC 3.1.3.5, 3.1.3.89
   dUMP + H2O → Deoxyuridine + phosphate  (cytosol)
   Genes: SCAG_RS08690

3. 5-Nucleotidase (UMP), EC 3.1.3.5
   H2O + UMP → phosphate + Uridine  (cytosol)
   Genes: SCAG_RS08690

4. Pyrimidine-Nucleoside Phosphorylase (Uracil), EC 2.4.2.2, 2.4.2.3
   phosphate + Uridine ⇌ alpha-D-Ribose 1-phosphate + uracil  (cytosol)
   Genes: SCAG_RS18605

5. pyrimidine nucleoside phosphorylase cytosine, EC 2.4.2.2
   cytosine + alpha-D-Ribose 1-phosphate ⇌ Cytidine + phosphate  (cytosol)
   Genes: SCAG_RS18605

6. Cytidine Deaminase, EC 3.5.4.5
   Cytidine + H2O + H+ → Ammonium + Uridine  (cytosol)
   Genes: SCAG_RS15795

7. 5-Nucleotidase (dCMP), EC 3.1.3.5, 3.1.3.89
   dCMP + H2O → Deoxycytidine + phosphate  (cytosol)
   Genes: SCAG_RS08690

8. Deoxycytidine Deaminase, EC 3.5.4.5
   Deoxycytidine + H2O + H+ → Deoxyuridine + Ammonium  (cytosol)
   Genes: SCAG_RS15795

9. 5-Nucleotidase (CMP), EC 3.1.3.5, 3.1.3.91
   CMP + H2O → Cytidine + phosphate  (cytosol)
   Genes: SCAG_RS08690

10. 5-Nucleotidase (dTMP), EC 3.1.3.35, 3.1.3.5, 3.1.3.89
   dTMP + H2O → phosphate + Thymidine  (cytosol)
   Genes: SCAG_RS08690

Genes: SCAG_RS15795, SCAG_RS15895, SCAG_RS08690, SCAG_RS18605